Lreu_ca_standardlized (Lactobacillus_reuteri_MM41A_GEM): Inorganic Ion Transport and Metabolism
Organism: Limosilactobacillus reuteri
17 reactions and 13 genes.
The model file names no subsystems; reactions are grouped by the subsystem or pathway that their identifiers have in BiGG, VMH, KEGG or MetaCyc, so a group may be only a fragment of its pathway.

1. Chloride transport out via proton antiport (2:1) (periplasm)
   2 Chloride [periplasm] + H+ [cytosol] => 2 Chloride [cytosol] + H+ [periplasm]
   Genes: G_MBLCLPDI_00432

2. Iron (II) transport via ABC system (periplasm)
   ATP [cytosol] + Fe2+ [periplasm] + H2O [cytosol] => ADP [cytosol] + Fe2+ [cytosol] + H+ [cytosol] + Phosphate [cytosol]
   Genes: G_MBLCLPDI_01645

3. Magnesium (Mg+2) ABC transporter (ubtake, periplasm), EC 3.6.3.2
   ATP [cytosol] + H2O [cytosol] + Magnesium [periplasm] => ADP [cytosol] + H+ [cytosol] + Magnesium [cytosol] + Phosphate [cytosol]
   Genes: G_MBLCLPDI_02090

4. Nitrious oxide transport (diffusion)
   Nitrous oxide [periplasm] <=> Nitrous oxide [cytosol]
   Genes: unknown gene

5. Ammonia reversible transport (periplasm)
   Ammonium [periplasm] <=> Ammonium [cytosol]
   Genes: unknown gene

6. Phosphate transport via ABC system (uptake, periplasm), EC 3.6.3.27
   ATP [cytosol] + H2O [cytosol] + Phosphate [periplasm] => ADP [cytosol] + H+ [cytosol] + 2 Phosphate [cytosol]
   Genes: G_MBLCLPDI_01723

7. Cadmium (Cd+2) transport out via proton antiport (periplasm)
   Cadmium [cytosol] + H+ [periplasm] => Cadmium [periplasm] + H+ [cytosol]
   Genes: G_MBLCLPDI_01664

8. Cadmium (+2) transport in via permease (no H+)
   Cadmium [periplasm] => Cadmium [cytosol]

9. Cobalt (Co+2) ABC transporter (periplasm)
   ATP [cytosol] + Co2+ [cytosol] + H2O [cytosol] => ADP [cytosol] + Co2+ [periplasm] + H+ [cytosol] + Phosphate [cytosol]
   Genes: G_MBLCLPDI_00195

10. Cobalt II transport via ABC system periplasm I
   ATP [cytosol] + Co2+ [periplasm] + H2O [cytosol] => ADP [cytosol] + Co2+ [cytosol] + H+ [cytosol] + Phosphate [cytosol]
   Genes: G_MBLCLPDI_01706 or G_MBLCLPDI_01865

11. Cobalt (Co+2) transport out via proton antiport (periplasm)
   Co2+ [cytosol] + H+ [periplasm] => Co2+ [periplasm] + H+ [cytosol]
   Genes: G_MBLCLPDI_01664

12. Manganese (Mn+2) transport out via proton antiport (periplasm)
   H+ [periplasm] + Mn2+ [cytosol] => H+ [cytosol] + Mn2+ [periplasm]
   Genes: G_MBLCLPDI_01664

13. Manganese Mn2 transport via ABC system periplasm, EC 3.6.3.35
   ATP [cytosol] + H2O [cytosol] + Mn2+ [periplasm] => ADP [cytosol] + H+ [cytosol] + Mn2+ [cytosol] + Phosphate [cytosol]
   Genes: G_MBLCLPDI_00381

14. Nickle (Ni+2) transport out via proton antiport (periplasm)
   H+ [periplasm] + Nickel [cytosol] => H+ [cytosol] + Nickel [periplasm]
   Genes: G_MBLCLPDI_01664

15. Nickel transport via ABC system (uptake, periplasm), EC 3.6.3.24
   ATP [cytosol] + H2O [cytosol] + Nickel [periplasm] => ADP [cytosol] + H+ [cytosol] + Nickel [cytosol] + Phosphate [cytosol]
   Genes: G_MBLCLPDI_01706

16. Zinc (Zn+2) transport out via proton antiport (periplasm)
   H+ [periplasm] + Zinc [cytosol] => H+ [cytosol] + Zinc [periplasm]
   Genes: G_MBLCLPDI_01664

17. Zinc (Zn+2) transport via ABC system (periplasm), EC 3.6.3.5
   ATP [cytosol] + H2O [cytosol] + Zinc [periplasm] => ADP [cytosol] + H+ [cytosol] + Phosphate [cytosol] + Zinc [cytosol]
   Genes: G_MBLCLPDI_00235 or G_MBLCLPDI_00381 or G_MBLCLPDI_01568 or G_MBLCLPDI_01970 or (G_MBLCLPDI_00235 and G_MBLCLPDI_00236)

Genes: G_MBLCLPDI_01664, G_MBLCLPDI_00432, G_MBLCLPDI_00195, G_MBLCLPDI_01706, G_MBLCLPDI_01865, G_MBLCLPDI_01645, G_MBLCLPDI_02090, G_MBLCLPDI_00381, G_MBLCLPDI_01723, G_MBLCLPDI_00235, G_MBLCLPDI_01568, G_MBLCLPDI_01970, G_MBLCLPDI_00236